# Streptomycin biosynthesis - Methanosarcina sp. WWM596
KEGG pathway meq00521
Organism: Methanosarcina sp. WWM596 (Prokaryotes > Archaea > Methanobacteriota > Methanosarcina)
Genes are placed on KEGG's reference pathway by orthology. The organism may not use every step.
Class: Metabolism > Biosynthesis of other secondary metabolites

[dTDP-L-Rha biosynthesis, Glc-1P => dTDP-L-Rha (module M00793, partly present)]
Step 1: D-Glucose 1-phosphate => dTDP-glucose. dTTP + D-Glucose 1-phosphate <=> Diphosphate + dTDP-glucose (R02328, EC 2.7.7.24). Catalysed by glucose-1-phosphate thymidylyltransferase: MSWHS_1990, MSWHS_2964; UDP-N-acetylglucosamine diphosphorylase / glucose-1-phosphate thymidylyltransferase / UDP-N-acetylgalactosamine diphosphorylase / glucosamine-1-phosphate N-acetyltransferase / galactosamine-1-phosphate N-acetyltransferase: MSWHS_2961.
Step 2: dTDP-glucose => dTDP-4-oxo-6-deoxy-D-glucose. dTDP-glucose <=> dTDP-4-oxo-6-deoxy-D-glucose + H2O (R06513, EC 4.2.1.46). Catalysed by dTDP-glucose 4,6-dehydratase: MSWHS_1992.
Step 3: dTDP-4-oxo-6-deoxy-D-glucose => dTDP-4-dehydro-beta-L-rhamnose. Reaction R06514. No gene is listed for this step.
Step 4: dTDP-4-dehydro-beta-L-rhamnose => dTDP-L-rhamnose. Reaction R02777. No gene is listed for this step.

[Further reactions]
  D-Glucose 1-phosphate <=> D-Glucose 6-phosphate (R08639, EC 5.4.2.2). Catalysed by phosphomannomutase / phosphoglucomutase: MSWHS_0167.
  D-Glucose 6-phosphate <=> 1D-myo-Inositol 3-phosphate (R07324, EC 5.5.1.4). Catalysed by myo-inositol-1-phosphate synthase: MSWHS_1479, MSWHS_3354.
  1D-myo-Inositol 3-phosphate => myo-Inositol. 1D-myo-Inositol 3-phosphate + H2O <=> myo-Inositol + Orthophosphate (R01187, EC 3.1.3.25). Catalysed by myo-inositol-1(or 4)-monophosphatase: MSWHS_1782.
